Cardiolipin Biosynthesis CL(20:2(11Z,14Z)/14:0/18:0/20:2(11Z,14Z)) (SMP0228881, PW230615)

Organism: Homo sapiens
Category: Metabolite Pathway / Metabolic

Description
Cardiolipin (CL) is an important component of the inner mitochondrial membrane where it constitutes about 20% of the total lipid composition. It is essential for the optimal function of numerous enzymes that are involved in mitochondrial energy metabolism (Wikipedia). Cardiolipin biosynthesis occurs mainly in the mitochondria, but there also exists an alternative synthesis route for CDP-diacylglycerol that takes place in the endoplasmic reticulum. This second route may supplement this pathway. All membrane-localized enzymes are coloured dark green in the image. First, dihydroxyacetone phosphate (or glycerone phosphate) from glycolysis is used by the cytosolic enzyme glycerol-3-phosphate dehydrogenase [NAD(+)] to synthesize sn-glycerol 3-phosphate. Second, the mitochondrial outer membrane enzyme glycerol-3-phosphate acyltransferase esterifies an acyl-group to the sn-1 position of sn-glycerol 3-phosphate to form 1-acyl-sn-glycerol 3-phosphate (lysophosphatidic acid or LPA). Third, the enzyme 1-acyl-sn-glycerol-3-phosphate acyltransferase converts LPA into phosphatidic acid (PA or 1,2-diacyl-sn-glycerol 3-phosphate) by esterifying an acyl-group to the sn-2 position of the glycerol backbone. PA is then transferred to the inner mitochondrial membrane to continue cardiolipin synthesis. Fourth, magnesium-dependent phosphatidate cytidylyltransferase catalyzes the conversion of PA into CDP-diacylglycerol. Fifth, CDP-diacylglycerol--glycerol-3-phosphate 3-phosphatidyltransferase synthesizes phosphatidylglycerophosphate (PGP). Sixth, phosphatidylglycerophosphatase and protein-tyrosine phosphatase dephosphorylates PGP to form phosphatidylglycerol (PG). Last, cardiolipin synthase catalyzes the synthesis of cardiolipin by transferring a phosphatidyl group from a second CDP-diacylglycerol to PG. It requires a divalent metal cation cofactor.

Proteins
Glycerol-3-phosphate dehydrogenase [NAD(+)], cytoplasmic (GPD1, P21695); 1-Acyl-sn-glycerol-3-phosphate acyltransferase epsilon (AGPAT5, Q9NUQ2); Phosphatidate cytidylyltransferase 2 (CDS2, O95674); CDP-diacylglycerol--glycerol-3-phosphate 3-phosphatidyltransferase, mitochondrial (PGS1, Q32NB8); Phosphatidylglycerophosphatase and protein-tyrosine phosphatase 1 (PTPMT1, Q8WUK0); Cardiolipin synthase (CRLS1, Q9UJA2); Glycerol-3-phosphate acyltransferase

Genes in the diagram
GPAM

Metabolites
Coenzyme A; Cytidine monophosphate; Cytidine triphosphate; Dihydroxyacetone phosphate; Eicosadienoyl-CoA; Glycerol 3-phosphate; Hydrogen Ion; LysoPA(20:2(11Z,14Z)/0:0); NAD; NADH; PA(20:2(11Z,14Z)/14:0); PG(16:0/16:0); Phosphate; Pyrophosphate; Tetradecanoyl-CoA ; Water

Reactions among these elements
1. Dihydroxyacetone phosphate + NADH => Glycerol 3-phosphate + NAD; catalyst: Glycerol-3-phosphate dehydrogenase [NAD(+)], cytoplasmic (GPD1)
2. Eicosadienoyl-CoA + Glycerol 3-phosphate => Coenzyme A + LysoPA(20:2(11Z,14Z)/0:0); catalyst: Glycerol-3-phosphate acyltransferase (GPAM)

References
PMID 16678169, PMID 21173190, PMID 22409430, PMID 18238778, PMID 16460752, PMID 24549054, PMID 7772607, PMID 14702039, PMID 17974005